One subsystem of Path2Models BMID000000142050, a genome-scale metabolic model of Corynebacterium diphtheriae (strain 241): 3 reactions and 1 gene.
The model assigns no subsystems; reactions are grouped by the KEGG pathway of their KEGG reaction, so a group may be only a fragment of its pathway. Arrows are two-way because the pipeline did not curate directions.

reaction | equation | compartment | EC | gene rule | PMID
acrylamide hydro-lyase | H2O + acrylonitrile ⇌ acrylamide | intracellular | 4.2.1.66, 4.2.1.84 | - | -
R05551 | H2O + acrylamide ⇌ acrylate + NH4(+) | intracellular | 3.5.1.4, 3.5.1.49 | MetaCyc_GHE3_2192_MONOMER | -
Acrylonitrile aminohydrolase | H(+) + 2 H2O + acrylonitrile ⇌ H(+) + acrylate + NH4(+) | intracellular | 3.5.5.1, 3.5.5.5, 3.5.5.7 | - | -

Subsystem: Styrene degradation